One subsystem of AGORA2 Lactobacillus casei casei BL23, a genome-scale metabolic model of Lactobacillus casei casei BL23, version 2.01: 47 reactions and 24 genes.
Reactions are grouped by the subsystem they have in other AGORA2 strains.

1. CDP-glycerol polyglycerophosphate glycerophosphotransferase
   N-Acetyl-beta-D-mannosaminyl-1,4-N-acetyl-D- glucosaminyldiphosphoundecaprenol + 45 CDPglycerol <-> 45 CMP + 45 proton + Prenol-45n teichoic acid  (cytoplasm)

2. D-alanine-polyphosphoribitol ligase
   45 D-alanine + 45 ATP + Prenol-45n teichoic acid -> 45 AMP + 45 Water + 45 Diphosphate + Prenol-45n teichoic acid-alanine substituted  (cytoplasm)
   Genes: 543734.4.peg.818 and 543734.4.peg.819 and 543734.4.peg.820 and 543734.4.peg.821

3. Teichoic acid D-alanine substituted export
   Peptidoglycan polymer (n-1 subunits) + Prenol-45n teichoic acid-alanine substituted <-> glycerol teichoic acid (n=45), linked, D-ala substituted + Undecaprenyl phosphate  (cytoplasm)

4. UDP-N-acetylglucosamine:undecaprenylphosphate N-acetylglucosamine -1-phosphate transferase, EC 2.7.8.33
   UDP-N-acetyl-alpha-D-glucosamine(2-) + Undecaprenyl phosphate -> UMP + Undecaprenyl diphospho N-acetyl-glucosamine  (cytoplasm)

5. Minor teichoic acid synthesis (n=30)
   Water + 30 UDP-N-acetyl-D-galactosamine(2-) + 30 UDPglucose <-> minor teichoic acid (acetylgalactosamine glucose phosphate, n=30) + 30 UDP + 30 UMP  (cytoplasm)

6. phospho-N-acetylmuramoyl-pentapeptide-transferase (gamma-glutamate), EC 2.7.8.13
   UDP-N-acetylmuramoyl-L-alanyl-gamma-D-glutamyl-L-lysyl-D-alanyl-D-alanine + Undecaprenyl phosphate -> Undecaprenyl-diphospho-N-acetylmuramoyl-L-alanyl-gamma-D-glutamyl-L-lysyl-D-alanyl-D-alanine + UMP  (cytoplasm)
   Genes: 543734.4.peg.1406

7. UDP-N-acetylglucosamine-N-acetylmuramyl-(pentapeptide)pyrophosphoryl-undecaprenol N-acetylglucosamine transferase, EC 2.4.1.227
   Undecaprenyl-diphospho-N-acetylmuramoyl-L-alanyl-gamma-D-glutamyl-L-lysyl-D-alanyl-D-alanine + UDP-N-acetyl-alpha-D-glucosamine(2-) -> proton + Undecaprenyl-diphospho-N-acetylmuramoyl-(N-acetylglucosamine)-L-alanyl-gamma-D-glutamyl-L-lysyl-D-alanyl-D-alanine + UDP  (cytoplasm)
   Genes: 543734.4.peg.1408

8. glutamine synthetase (uaaGgla), EC 6.3.1.2
   ATP + Ammonium + Undecaprenyl-diphospho-N-acetylmuramoyl-(N-acetylglucosamine)-L-alanyl-gamma-D-glutamyl-L-lysyl-D-alanyl-D-alanine -> ADP + proton + hydrogenphosphate + Undecaprenyl-diphospho-N-acetylmuramoyl-(N-acetylglucosamine)-L-alanyl-D-isoglutaminyl-L-lysyl-D-alanyl-D-alanine  (cytoplasm)
   Genes: 543734.4.peg.1774

9. phospho-N-acetylmuramoyl-pentapeptide-transferase (meso-2,6-diaminopimelate), EC 2.7.8.13
   Undecaprenyl phosphate + UDP-N-acetylmuramoyl-L-alanyl-D-glutamyl-meso-2,6-diaminopimeloyl-D-alanyl-D-alanine -> Undecaprenyl-diphospho-N-acetylmuramoyl-L-alanyl-D-glutamyl-meso-2,6-diaminopimeloyl-D-alanyl-D-alanine + UMP  (cytoplasm)
   Genes: 543734.4.peg.1406

10. UDP-N-acetylglucosamine-N-acetylmuramyl-(pentapeptide)pyrophosphoryl-undecaprenol N-acetylglucosamine transferase, EC 2.4.1.227
   UDP-N-acetyl-alpha-D-glucosamine(2-) + Undecaprenyl-diphospho-N-acetylmuramoyl-L-alanyl-D-glutamyl-meso-2,6-diaminopimeloyl-D-alanyl-D-alanine -> proton + Undecaprenyl-diphospho-N-acetylmuramoyl-(N-acetylglucosamine)-L-ala-D-glu-meso-2,6-diaminopimeloyl-D-ala-D-ala + UDP  (cytoplasm)
   Genes: 543734.4.peg.1408

11. glutamine synthetase (uaagmda), EC 6.3.1.2
   ATP + Ammonium + Undecaprenyl-diphospho-N-acetylmuramoyl-(N-acetylglucosamine)-L-ala-D-glu-meso-2,6-diaminopimeloyl-D-ala-D-ala -> ADP + proton + hydrogenphosphate + Undecaprenyl-diphospho-N-acetylmuramoyl-(N-acetylglucosamine)-L-alanyl-D-glutaminyl-meso-2,6-diaminopimeloyl-D-alanyl-D-alanine  (cytoplasm)
   Genes: 543734.4.peg.1774

12. Peptidoglycan subunit synthesis
   Peptidoglycan polymer (n-1 subunits) + proton + Undecaprenyl-diphospho-N-acetylmuramoyl-(N-acetylglucosamine)-L-ala-D-glu-meso-2,6-diaminopimeloyl-D-ala-D-ala -> Peptidoglycan polymer (n subunits) + Carbon dioxide + Undecaprenyl diphosphate  (cytoplasm)
   Genes: 543734.4.peg.1610 or 543734.4.peg.1848 or (543734.4.peg.835 and 543734.4.peg.836)

13. undecaprenyl-diphosphatase, EC 3.6.1.27
   Water + Undecaprenyl diphosphate -> proton + hydrogenphosphate + Undecaprenyl phosphate  (cytoplasm)
   Genes: 543734.4.peg.942

14. Teichoic acid glucose substituted export
   Peptidoglycan polymer (n-1 subunits) + Prenol-45n teichoic acid-glucose substituted <-> glycerol teichoic acid (n=45), linked, glucose substituted + Undecaprenyl phosphate  (cytoplasm)

15. Teichoic acid unsubstituted export
   Peptidoglycan polymer (n-1 subunits) + Prenol-45n teichoic acid <-> glycerol teichoic acid (n=45), linked, unsubstituted + Undecaprenyl phosphate  (cytoplasm)

16. Polyglycerol-phosphate alpha-glucosyltransferase
   Prenol-45n teichoic acid + 45 UDPglucose <-> 45 proton + Prenol-45n teichoic acid-glucose substituted + 45 UDP  (cytoplasm)
   Genes: 543734.4.peg.925 and 543734.4.peg.926

17. glucosamine-1-phosphate N-acetyltransferase, EC 2.3.1.157
   Acetyl-CoA + D-Glucosamine 1-phosphate -> N-Acetyl-D-glucosamine 1-phosphate + Coenzyme A + proton  (cytoplasm)
   Genes: 543734.4.2620_5_4.peg

18. glutamine synthetase (uaaAgld), EC 6.3.1.2
   ATP + Ammonium + Undecaprenyl-diphospho-N-acetylmuramoyl-(N-acetylglucosamine)-L-alanyl-D-glutamyl-L-lysyl-D-alanyl-D-alanine -> ADP + proton + hydrogenphosphate + Undecaprenyl-diphospho-N-acetylmuramoyl-(N-acetylglucosamine)-L-alanyl-D-glutaminyl-L-lysyl-D-alanyl-D-alanine  (cytoplasm)
   Genes: 543734.4.peg.1774

19. Hexadecanoyl(palmitoyl)-glycerol-3-phosphate O-acyltransferase
   Glycerol 3-phosphate + fa6coa,Iso-C16:0 CoA Isohexadecanoyl-CoA <-> 1-hexadecanoyl-sn-glycerol 3-phosphate + Coenzyme A  (cytoplasm)
   Genes: 543734.4.peg.1535 and 543734.4.peg.1736

20. phosphoglucosamine mutase, EC 5.4.2.10
   D-Glucosamine 1-phosphate <-> D-Glucosamine 6-phosphate  (cytoplasm)
   Genes: 543734.4.1098_3.peg

21. Stearoyl-glycerol-3-phosphate O-acyltransferase
   Glycerol 3-phosphate + Stearoyl-CoA (n-C18:0CoA) -> 1-octadecanoyl-sn-glycerol 3-phosphate + Coenzyme A  (cytoplasm)
   Genes: 543734.4.peg.1535 and 543734.4.peg.1736

22. Tetradecanoyl-CoA(myristoyl)-glycerol-3-phosphate O-acyltransferase
   Glycerol 3-phosphate + Tetradecanoyl-CoA (n-C14:0CoA) <-> 1-tetradecanoyl-sn-glycerol 3-phosphate + Coenzyme A  (cytoplasm)
   Genes: 543734.4.peg.1535 and 543734.4.peg.1736

23. DTDP-4-Dehydrorhamnose 3, 5-Epimerase, EC 5.1.3.13
   dTDP-4-dehydro-6-deoxy-alpha-D-glucose(2-) -> dTDP-4-dehydro-6-deoxy-L-mannose(2-)  (cytoplasm)
   Genes: 543734.4.peg.2070 or 543734.4.peg.2111

24. Myristoyl-lipoteichoic acid synthesis n=24 linked glucose substituted
   Myristoyllipoteichoic acid (n=24), linked, unsubstituted + 24 UDPglucose <-> 24 proton + Myristoyllipoteichoic acid (n=24), linked, glucose substituted + 24 UDP  (cytoplasm)
   Genes: 543734.4.peg.925 and 543734.4.peg.926

25. Palmitoyl-lipoteichoic acid synthesis n=24 linked glucose substituted
   Palmitoyllipoteichoic acid (n=24), linked, unsubstituted + 24 UDPglucose <-> 24 proton + Palmitoyllipoteichoic acid (n=24), linked, glucose substituted + 24 UDP  (cytoplasm)
   Genes: 543734.4.peg.925 and 543734.4.peg.926

26. Stearoyl-lipoteichoic acsd synthesis n=24 linked glucose substituted
   Stearoyllipoteichoic acid (n=24), linked, unsubstituted + 24 UDPglucose <-> 24 proton + Stearoyllipoteichoic acid (n=24), linked, glucose substituted + 24 UDP  (cytoplasm)
   Genes: 543734.4.peg.925 and 543734.4.peg.926

27. Anteisopentadecanoyl-lipoteichoic acid synthesis n=24 linked glucose substituted
   Anteisopentadecanoyllipoteichoic acid (n=24), linked, unsubstituted + 24 UDPglucose <-> Anteisopentadecanoyllipoteichoic acid (n=24), linked, glucose substituted + 24 proton + 24 UDP  (cytoplasm)
   Genes: 543734.4.peg.925 and 543734.4.peg.926

28. Anteisoheptadecanoyl-lipoteichoic acid synthesis n=24 linked glucose substituted
   Anteisoheptadecanoyllipoteichoic acid (n=24), linked, unsubstituted + 24 UDPglucose <-> Anteisoheptadecanoyllipoteichoic acid (n=24), linked, glucose substituted + 24 proton + 24 UDP  (cytoplasm)
   Genes: 543734.4.peg.925 and 543734.4.peg.926

29. Isotetradecanoyl-lipoteichoic acid synthesis n=24 linked glucose substituted
   Isotetradecanoyllipoteichoic acid (n=24), linked, unsubstituted + 24 UDPglucose <-> 24 proton + Isotetradecanoyllipoteichoic acid (n=24), linked, glucose substituted + 24 UDP  (cytoplasm)
   Genes: 543734.4.peg.925 and 543734.4.peg.926

30. Isopentadecanoyl-lipoteichoic acid synthesis n=24 linked glucose substituted
   Isopentadecanoyllipoteichoic acid (n=24), linked, unsubstituted + 24 UDPglucose <-> 24 proton + Isopentadecanoyllipoteichoic acid (n=24), linked, glucose substituted + 24 UDP  (cytoplasm)
   Genes: 543734.4.peg.925 and 543734.4.peg.926

31. Isohexadecanoyl-lipoteichoic acid synthesis n=24 linked glucose substituted
   Isohexadecanoyllipoteichoic acid (n=24), linked, unsubstituted + 24 UDPglucose <-> 24 proton + Isohexadecanoyllipoteichoic acid (n=24), linked, glucose substituted + 24 UDP  (cytoplasm)
   Genes: 543734.4.peg.925 and 543734.4.peg.926

32. Isoheptadecanoyl-lipoteichoic acid synthesis n=24 linked glucose substituted
   Isoheptadecanoyllipoteichoic acid (n=24), linked, unsubstituted + 24 UDPglucose <-> 24 proton + Isoheptadecanoyllipoteichoic acid (n=24), linked, glucose substituted + 24 UDP  (cytoplasm)
   Genes: 543734.4.peg.925 and 543734.4.peg.926

33. Myristoyl-lipoteichoic acid synthesis n=24 unlinked D-alanine substituted
   24 D-alanine + 24 ATP + Myristoyllipoteichoic acid (n=24), linked, unsubstituted -> 24 AMP + 24 Water + Myristoyllipoteichoic acid (n=24), linked, D-alanine substituted + 24 Diphosphate  (cytoplasm)
   Genes: 543734.4.peg.821

34. Palmitoyl-lipoteichoic acid synthesis n=24 unlinked D-alanine substituted
   24 D-alanine + 24 ATP + Palmitoyllipoteichoic acid (n=24), linked, unsubstituted -> 24 AMP + 24 Water + Palmitoyllipoteichoic acid (n=24), linked, D-alanine substituted + 24 Diphosphate  (cytoplasm)
   Genes: 543734.4.peg.821

35. Stearoyl-lipoteichoic acid synthesis n=24 unlinked D-alanine substituted
   24 D-alanine + 24 ATP + Stearoyllipoteichoic acid (n=24), linked, unsubstituted -> 24 AMP + 24 Water + 24 Diphosphate + Stearoyllipoteichoic acid (n=24), linked, D-alanine substituted  (cytoplasm)
   Genes: 543734.4.peg.821

36. Anteisopentadecanoyl-lipoteichoic acid synthesis n=24 unlinked D-alanine substituted
   Anteisopentadecanoyllipoteichoic acid (n=24), linked, unsubstituted + 24 D-alanine + 24 ATP -> Anteisopentadecanoyllipoteichoic acid (n=24), linked, D-alanine substituted + 24 AMP + 24 Water + 24 Diphosphate  (cytoplasm)
   Genes: 543734.4.peg.821

37. Anteisoheptadecanoyl-lipoteichoic acid synthesis n=24 unlinked D-alanine substituted
   Anteisoheptadecanoyllipoteichoic acid (n=24), linked, unsubstituted + 24 D-alanine + 24 ATP -> Anteisoheptadecanoyllipoteichoic acid (n=24), linked, D-alanine substituted + 24 AMP + 24 Water + 24 Diphosphate  (cytoplasm)
   Genes: 543734.4.peg.821

38. Isotetradecanoyl-lipoteichoic acid synthesis n=24 unlinked D-alanine substituted
   24 D-alanine + 24 ATP + Isotetradecanoyllipoteichoic acid (n=24), linked, unsubstituted -> 24 AMP + 24 Water + Isotetradecanoyllipoteichoic acid (n=24), linked, D-alanine substituted + 24 Diphosphate  (cytoplasm)
   Genes: 543734.4.peg.821

39. Isopentadecanoyl-lipoteichoic acid synthesis n=24 unlinked D-alanine substituted
   24 D-alanine + 24 ATP + Isopentadecanoyllipoteichoic acid (n=24), linked, unsubstituted -> 24 AMP + 24 Water + Isopentadecanoyllipoteichoic acid (n=24), linked, D-alanine substituted + 24 Diphosphate  (cytoplasm)
   Genes: 543734.4.peg.821

40. Isohexadecanoyl-lipoteichoic acid synthesis n=24 unlinked D-alanine substituted
   24 D-alanine + 24 ATP + Isohexadecanoyllipoteichoic acid (n=24), linked, unsubstituted -> 24 AMP + 24 Water + Isohexadecanoyllipoteichoic acid (n=24), linked, D-alanine substituted + 24 Diphosphate  (cytoplasm)
   Genes: 543734.4.peg.821

41. Isoheptadecanoyl-lipoteichoic acid synthesis n=24 unlinked D-alanine substituted
   24 D-alanine + 24 ATP + Isoheptadecanoyllipoteichoic acid (n=24), linked, unsubstituted -> 24 AMP + 24 Water + Isoheptadecanoyllipoteichoic acid (n=24), linked, D-alanine substituted + 24 Diphosphate  (cytoplasm)
   Genes: 543734.4.peg.821

42. UDP-N-acetylenolpyruvoylglucosamine reductase, EC 1.1.1.158
   proton + Nicotinamide adenine dinucleotide phosphate - reduced + UDP-N-acetyl-3-O-(1-carboxyvinyl)-D-glucosamine -> Nicotinamide adenine dinucleotide phosphate + UDP-N-acetylmuramate  (cytoplasm)
   Genes: 543734.4.peg.1084

43. UDP-N-acetylmuramoyl-L-alanine synthetase, EC 6.3.2.8
   L-alanine + ATP + UDP-N-acetylmuramate -> ADP + proton + hydrogenphosphate + UDP-N-acetylmuramoyl-L-alanine  (cytoplasm)
   Genes: 543734.4.peg.1834

44. UDP-N-acetylmuramoyl-L-alanyl-D-glutamate synthetase, EC 6.3.2.9
   ATP + D-Glutamate + UDP-N-acetylmuramoyl-L-alanine -> ADP + proton + hydrogenphosphate + UDP-N-acetylmuramoyl-L-alanyl-D-glutamate  (cytoplasm)
   Genes: 543734.4.peg.1407

45. UDP-N-acetylmuramoyl-L-alanyl-D-glutamyl-meso-2,6-diaminopimelate synthetase, EC 6.3.2.13
   meso-2,6-Diaminoheptanedioate + ATP + UDP-N-acetylmuramoyl-L-alanyl-D-glutamate -> ADP + proton + hydrogenphosphate + UDP-N-acetylmuramoyl-L-alanyl-D-gamma-glutamyl-meso-2,6-diaminopimelate  (cytoplasm)

46. UDP-N-acetylmuramoyl-L-alanyl-D-glutamyl-meso-2,6-diaminopimeloyl-D-alanyl-D-alanine synthetase, EC 6.3.2.15
   D-Alanyl-D-alanine + ATP + UDP-N-acetylmuramoyl-L-alanyl-D-gamma-glutamyl-meso-2,6-diaminopimelate -> ADP + proton + hydrogenphosphate + UDP-N-acetylmuramoyl-L-alanyl-D-glutamyl-meso-2,6-diaminopimeloyl-D-alanyl-D-alanine  (cytoplasm)
   Genes: 543734.4.peg.2599

47. Undecaprenyl diphosphate synthase, EC 2.5.1.31
   Farnesyl diphosphate + 8 Isopentenyl diphosphate -> 8 Diphosphate + Undecaprenyl diphosphate  (cytoplasm)

Subsystem: Cell wall biosynthesis